Other Amino Acid Metabolism in an organism or community that the file does not name
Subsystem of SRR9205655.asm1 (Gibbons-Lab/2021_microbiome_course_data), a genome-scale metabolic model of an organism or community that the file does not name. It holds 3 reactions and 2 genes.
The model file names no subsystems; reactions are grouped by the subsystem or pathway that their identifiers have in BiGG, VMH, KEGG or MetaCyc, so a group may be only a fragment of its pathway.

reaction | equation | compartment | EC | gene rule | PMID
AMID4: Amidase | Acetamide + H2O -> Acetate + Ammonium | cytosol | 3.5.1.4 | k141_42_427 | -
CHOLD: Choline dehydrogenase | Choline + Nicotinamide adenine dinucleotide -> Betaine aldehyde + H+ + Nicotinamide adenine dinucleotide - reduced | cytosol | 1.1.1.1 | k141_30_109 | -
NH4OHDs: NH4OH dissociation | H+ + Ammonium hydroxide <-> H2O + Ammonium | cytosol | - | - | -